One subsystem of KBase model GCF_000815025.1, a genome-scale metabolic model of Coxiella endosymbiont of Amblyomma americanum: 6 reactions and 1 gene.
The model file names no subsystems; reactions are grouped by the subsystem or pathway that their identifiers have in BiGG, VMH, KEGG or MetaCyc, so a group may be only a fragment of its pathway.

1. glycine oxidase, EC 1.4.3.19
   Glycine -> 3 H+ + Iminoglycine  (cytosol)
   Genes: Z664_RS01835

2. ATP:4-amino-2-methyl-5-phosphomethylpyrimidine phosphotransferase, EC 2.7.4.7
   ATP + H+ + 4-Amino-5-phosphomethyl-2-methylpyrimidine -> ADP + 4-Amino-2-methyl-5-diphosphomethylpyrimidine  (cytosol)

3. 2-methyl-4-amino-5-hydroxymethylpyrimidine-diphosphate:4-methyl-5-(2-phosphoethyl)-thiazole 2-methyl-4-aminopyridine-5-methenyltransferase, EC 2.5.1.3
   4-Methyl-5--2-phosphoethyl-thiazole + 4-Amino-2-methyl-5-diphosphomethylpyrimidine -> PPi + Thiamine phosphate  (cytosol)

4. ATP:thiamin-phosphate phosphotransferase, EC 2.7.4.16
   ATP + H+ + Thiamine phosphate -> ADP + TPP  (cytosol)

5. ATP:4-amino-5-hydroxymethyl-2-methylpyrimidine 5-phosphotransferase, EC 2.7.1.49
   ADP + H+ + 4-Amino-5-phosphomethyl-2-methylpyrimidine -> ATP + Toxopyrimidine  (cytosol)

6. 1-Deoxy-D-xylulose-5-phosphate pyruvate-lyase (carboxylating), EC 2.2.1.7
   Pyruvate + H+ + Glyceraldehyde3-phosphate -> CO2 + 1-deoxy-D-xylulose5-phosphate  (cytosol)

Subsystem: Thiamine metabolism